Organism: Bacteroides fragilis NCTC 9343
Category: Metabolite Pathway / Metabolic
Propagated by homology from SMP0000958

Description
The metabolism of starch and sucrose begins with D-fructose interacting with a D-glucose in a reversible reaction through a maltodextrin glucosidase resulting in a water molecule and a sucrose. D-fructose is phosphorylated through an ATP driven fructokinase resulting in the release of an ADP, a hydrogen ion and a Beta-D-fructofuranose 6-phosphate. This compound can also be introduced into the cytoplasm through either a mannose PTS permease or a hexose-6-phosphate:phosphate antiporter. The Beta-D-fructofuranose 6-phosphate is isomerized through a phosphoglucose isomerase resulting in a Beta-D-glucose 6-phosphate. This compound can also be incorporated by glucose PTS permease or a hexose-6-phosphate:phosphate antiporter. The beta-D-glucose 6 phosphate can also be produced by a D-glucose being phosphorylated by an ATP-driven glucokinase resulting in a ADP, a hydrogen ion and a Beta-D-glucose 6 phosphate. The beta-D-glucose can produce alpha-D-glucose-1-phosphate by two methods: 1.-Beta-D-glucose is isomerized into an alpha-D-Glucose 6-phosphate and then interacts in a reversible reaction through a phosphoglucomutase-1 resulting in a alpha-D-glucose-1-phosphate. 2.-Beta-D-glucose interacts with a putative beta-phosphoglucomutase resulting in a Beta-D-glucose 1-phosphate. Beta-D-glucose 1-phosphate can be incorporated into the cytoplasm through a glucose PTS permease. This compound is then isomerized into a Alpha-D-glucose-1-phosphate The beta-D-glucose can cycle back into a D-fructose by first interacting with D-fructose in a reversible reaction through a Polypeptide: predicted glucosyltransferase resulting in the release of a phosphate and a sucrose. The sucrose then interacts in a reversible reaction with a water molecule through a maltodextrin glucosidase resulting in a D-glucose and a D-fructose. Alpha-D-glucose-1-phosphate can produce glycogen in by two different sets of reactions: 1.-Alpha-D-glucose-1-phosphate interacts with a hydrogen ion and an ATP through a glucose-1-phosphate adenylyltransferase resulting in a pyrophosphate and an ADP-glucose. The ADP-glucose then interacts with an amylose through a glycogen synthase resulting in the release of an ADP and an Amylose. The amylose then interacts with 1,4-α-glucan branching enzyme resulting in glycogen 2.- Alpha-D-glucose-1-phosphate interacts with amylose through a maltodextrin phosphorylase resulting in a phosphate and a glycogen. Alpha-D-glucose-1-phosphate can also interacts with UDP-galactose through a galactose-1-phosphate uridylyltransferase resulting in a galactose 1-phosphate and a Uridine diphosphate glucose. The UDP-glucose then interacts with an alpha-D-glucose 6-phosphate through a trehalose-6-phosphate synthase resulting in a uridine 5'-diphosphate, a hydrogen ion and a Trehalose 6- phosphate. The latter compound can also be incorporated into the cytoplasm through a trehalose PTS permease. Trehalose interacts with a water molecule through a trehalose-6-phosphate phosphatase resulting in the release of a phosphate and an alpha,alpha-trehalose.The alpha,alpha-trehalose can also be obtained from glycogen being metabolized through a glycogen debranching enzyme resulting in a the alpha, alpha-trehalose. This compound ca then be hydrated through a cytoplasmic trehalase resulting in the release of an alpha-D-glucose and a beta-d-glucose. Alpha-D-glucose-1-phosphate can be metabolized to produce dTDP-Beta-L-rhamnose. This happens by Alpha-D-glucose-1-phosphate reacting with a dTTP and a hydrogen ion through a dTDP-glucose pyrophosphorylase resulting in the release of a pyrophosphate and a dTDP-alpha-D-glucose. This coumpound in turn reacts with a dTDP-glucose 4,6-dehydratase resulting in the release of a water molecule and a dTDP-4-dehydro-6-deoxy-alpha-D-glucopyranose. The latter compound reacts with a dTDP-4-dehydrorhamnose 3,5-epimerase resulting in the release of a dTDP-4-dehydro-beta-L-rhamnose. This compound in turn gets metabolized by a NADPH dependent dTDP-4-dehydrorhamnose reductase resulting in a release of a NADP and a dTDP-beta-L-rhamnose Glycogen is then metabolized by reacting with a phosphate through a glycogen phosphorylase resulting in a alpha-D-glucose-1-phosphate and a dextrin. The dextrin is then hydrated through a glycogen phosphorylase-limit dextrin α-1,6-glucohydrolase resulting in the release of a debranched limit dextrin and a maltotetraose. This compound can also be incorporated into the cytoplasm through a maltose ABC transporter. The maltotetraose interacts with a phosphate through a maltodextrin phosphorylase releasing a alpha-D-glucose-1-phosphate and a maltotriose. The maltotriose can also be incorporated through a maltose ABC transporter. The maltotriose can then interact with water through a maltodextrin glucosidase resulting in a D-glucose and a D-maltose. D-maltose can also be incorporated through a maltose ABC transporter The D-maltose can then interact with a maltotriose through a amylomaltase resulting in a maltotetraose and a D-glucose. The D-glucose is then phosphorylated through an ATP driven glucokinase resulting in a hydrogen ion, an ADP and a Beta-D-glucose 6-phosphate

Pathway: Starch and Sucrose Metabolism (SMP0443768)